Pantothenate and CoA biosynthesis in Homo sapiens
Subsystem of blankName (saracardoso/Metabolic_Models), a genome-scale metabolic model of Homo sapiens. It holds 19 reactions and 15 genes.

1. MAR04715, EC 2.7.1.33, 2.7.1.34
   ATP + pantetheine => ADP + H+ + phosphopantetheine  (mitochondria)
   Genes: PANK3 or PANK2 or PANK1 or PANK4
   Evidence: PMID 13163064, 15105273, 15659606

2. MAR04734, EC 2.7.7.3
   ATP + H+ + phosphopantetheine => dephospho-CoA + PPi  (mitochondria)
   Genes: COASY
   Evidence: PMID 11923312, 11994049, 13163064, 15893380

3. MAR04058, EC 2.7.1.24
   ATP + dephospho-CoA => ADP + CoA + H+  (mitochondria)
   Genes: COASY
   Evidence: PMID 11923312, 11994049, 13163064, 15893380

4. MAR04731, EC 2.7.1.33
   (R)-4-phosphopantothenoyl-cysteine + ADP + H+ => ATP + N-pantothenoylcysteine  (mitochondria)
   Genes: PANK3 or PANK2 or PANK1 or PANK4
   Evidence: PMID 10625688, 13630913, 15105273, 15659606, 16040613 Closed in the default model.

5. MAR04733, EC 4.1.1.36
   (R)-4-phosphopantothenoyl-cysteine + H+ => CO2 + phosphopantetheine  (mitochondria)
   Genes: PPCDC
   Evidence: PMID 11923312, 13630913, 15893380, 4459135, 6061681 Closed in the default model.

6. MAR07731, EC 3.1.3.2
   CoA + H2O => dephospho-CoA + Pi  (lysosome)
   Genes: ACP2 Closed in the default model.

7. MAR03871, EC 2.7.1.24
   ATP + dephospho-CoA => ADP + CoA + H+  (cytosol)
   Genes: COASY
   Evidence: PMID 11923312, 11994049, 13163064, 15893380 Closed in the default model.

8. MAR04498, EC 3.1.4.14
   [ACP] + H2O => apo-[ACP] + H+ + phosphopantetheine  (cytosol)
   Evidence: PMID 220505, 5671058 Closed in the default model.

9. MAR04500, EC 2.7.8.-
   apo-[ACP] + CoA => [ACP] + H+ + PAP  (cytosol)
   Genes: AASDHPPT
   Evidence: PMID 12815048, 4561013 Closed in the default model.

10. MAR04727, EC 2.7.7.3
   ATP + H+ + phosphopantetheine => dephospho-CoA + PPi  (cytosol)
   Genes: COASY
   Evidence: PMID 11923312, 11994049, 13163064, 15893380 Closed in the default model.

11. MAR04732, EC 3.6.1.9
   dephospho-CoA + H2O => AMP + 2 H+ + phosphopantetheine  (cytosol)
   Genes: ENPP3 or ENPP1
   Evidence: PMID 11579996, 11946484 Closed in the default model.

12. MAR08792
   H2O + phosphopantetheine => pantetheine + Pi  (cytosol) Closed in the default model.

13. MAR04714, EC 2.7.1.33, 2.7.1.34
   ATP + pantetheine => ADP + H+ + phosphopantetheine  (cytosol)
   Genes: PANK3 or PANK2 or PANK1 or PANK4
   Evidence: PMID 13163064, 15105273, 15659606 Closed in the default model.

14. MAR04717, EC 3.5.1.92
   H2O + pantetheine => cysteamine + pantothenate  (cytosol)
   Genes: VNN1 or VNN2
   Evidence: PMID 13163064 Closed in the default model.

15. MAR04718, EC 2.7.1.33
   ATP + pantothenate => ADP + D-4-phosphopantothenate + H+  (cytosol)
   Genes: PANK3 or PANK2 or PANK1 or PANK4
   Evidence: PMID 10625688, 11923312, 13630913, 15105273, 15659606, 15893380, 16040613, 17242360, 2995137, 2999132, 4337331, 7084227

16. MAR04723, EC 6.3.2.5
   CTP + cysteine + D-4-phosphopantothenate => (R)-4-phosphopantothenoyl-cysteine + CMP + H+ + PPi  (cytosol)
   Genes: PPCS
   Evidence: PMID 11923312, 12906824, 15893380

17. MAR04725, EC 4.1.1.36
   (R)-4-phosphopantothenoyl-cysteine + H+ => CO2 + phosphopantetheine  (cytosol)
   Genes: PPCDC
   Evidence: PMID 11923312, 13630913, 15893380, 4459135, 6061681 Closed in the default model.

18. MAR04730, EC 2.7.1.33
   (R)-4-phosphopantothenoyl-cysteine + ADP + H+ <=> ATP + N-pantothenoylcysteine  (cytosol)
   Genes: PANK3 or PANK2 or PANK1 or PANK4
   Evidence: PMID 10625688, 13630913, 15105273, 15659606, 16040613

19. MAR04716, EC 4.1.1.30
   H+ + N-pantothenoylcysteine => CO2 + pantetheine  (cytosol)
   Genes: GCDH or SYCE2
   Evidence: PMID 13163064